One subsystem of 644_or_mb1_mdr_rdr_dp_mb2_lib_bz_fix (JorgeAEP/JorgeEspejel_MasterThesis), a genome-scale metabolic model of an organism or community that the file does not name: 6 reactions and 9 genes.
The model file names no subsystems; reactions are grouped by the subsystem or pathway that their identifiers have in BiGG, VMH, KEGG or MetaCyc, so a group may be only a fragment of its pathway.

reaction | equation | compartment | EC | gene rule | PMID
Hydroxyethylthiazole kinase | 4-Methyl-5-(2-hydroxyethyl)-thiazole + ATP → 4-Methyl-5-(2-phosphoethyl)-thiazole + ADP + H+ | cytosol | - | - | -
Nucleotide phosphatase | Nicotinate D-ribonucleoside + Phosphate ⇌ Nicotinate + Alpha-D-Ribose 1-phosphate + H+ | cytosol | - | - | -
Riboflavin synthase | 4-(1-D-Ribitylamino)-5-aminouracil + 3,4-dihydroxy-2-butanone 4-phosphate → 6,7-Dimethyl-8-(1-D-ribityl)lumazine + 2 H2O + Phosphate | cytosol | - | JMCDPC_01677 | -
Staphyloferrin A Mediated Iron Acquisition | Iron (Fe3+) + Staphyloferrin A ⇌ Iron bound extracellular staphyloferrin A | extracellular space | - | JMCDPC_03665 | -
Staphyloferrin B Mediated Iron Acquisition | Iron (Fe3+) + Staphyloferrin B ⇌ Iron bound extracellular staphyloferrin B | extracellular space | - | JMCDPC_03665 | -
Hydrogen peroxide reductase (thioredoxin) | Hydrogen peroxide + Reduced thioredoxin → 2 H2O + Oxidized thioredoxin | cytosol | 1.11.1.15, 1.11.1.16 | JMCDPC_01056 or JMCDPC_02235 or JMCDPC_04390 or (JMCDPC_00029 and JMCDPC_03887) or (JMCDPC_01056 and JMCDPC_02235) or (JMCDPC_01056 and JMCDPC_03887) or (JMCDPC_02234 and JMCDPC_02235) or (JMCDPC_02404 and JMCDPC_03887) or (JMCDPC_01056 and JMCDPC_02234 and JMCDPC_02235) | -

Subsystem: Cofactor and Prosthetic Group Metabolism